Model Exported from COBRA Toolbox (hongzhonglu/yeast_GEM_multi_omics_analysis): Glycine, serine and threonine metabolism
Organism: Saccharomyces cerevisiae S288C
23 reactions and 19 genes.

1. aspartate kinase (r_0215)
   ATP + L-aspartate => 4-phospho-L-aspartate + ADP  (cytoplasm)
   Genes: HOM3 [YER052C]

2. aspartate-semialdehyde dehydrogenase (r_0219)
   4-phospho-L-aspartate + H+ + NADPH => L-aspartate 4-semialdehyde + NADP(+) + phosphate  (cytoplasm)
   Genes: HOM2 [YDR158W]

3. homoserine dehydrogenase (NADH) (r_0546)
   H+ + L-aspartate 4-semialdehyde + NADH => L-homoserine + NAD  (cytoplasm)
   Genes: HOM6 [YJR139C]

4. homoserine kinase (r_0548)
   ATP + L-homoserine => ADP + H+ + O-phospho-L-homoserine  (cytoplasm)
   Genes: THR1 [YHR025W]

5. threonine synthase (r_1041)
   H2O + O-phospho-L-homoserine => L-threonine + phosphate  (cytoplasm)
   Genes: THR4 [YCR053W]

6. L-threonine deaminase (r_0692)
   L-threonine => 2-oxobutanoate + ammonium  (cytoplasm)
   Genes: CHA1 [YCL064C]

7. homoserine dehydrogenase (NADP) (r_0547)
   H+ + L-aspartate 4-semialdehyde + NADPH => L-homoserine + NADP(+)  (cytoplasm)
   Genes: HOM6 [YJR139C]

8. L-allo-threonine dehydrogenase (r_0676)
   L-allothreonine + NADP(+) <=> H+ + L-2-amino-3-oxobutanoate + NADPH  (cytoplasm)
   Genes: ORA1 [YMR226C]

9. glycine C-acetyltransferase (r_0500)
   CoA + L-2-amino-3-oxobutanoate => acetyl-CoA + L-glycine  (cytoplasm)

10. glycine hydroxymethyltransferase (r_0502)
   L-serine + THF <=> 5,10-methylenetetrahydrofolate + H2O + L-glycine  (cytoplasm)
   Genes: SHM2 [YLR058C]
   Note: alternative MetaNetX ID MNXR124474 (PR #220)

11. L-2-amino-3-oxobutanoate decarboxylation (spontaneous) (r_1872)
   H+ + L-2-amino-3-oxobutanoate => aminoacetone + CO2  (cytoplasm)

12. Aminoacetone:oxygen oxidoreductase(deaminating)(flavin-containing) (r_0200)
   aminoacetone + H2O + oxygen => ammonium + hydrogen peroxide + methylglyoxal  (cytoplasm)

13. L-serine dehydrogenase (r_0690)
   L-serine + NADP(+) => H+ + L-alpha-formylglycine + NADPH  (cytoplasm)
   Genes: ORA1 [YMR226C]

14. glycine hydroxymethyltransferase (r_0503)
   L-serine + THF <=> 5,10-methylenetetrahydrofolate + H2O + L-glycine  (cytoplasm)
   Genes: SHM1 [YBR263W]
   Note: alternative MetaNetX ID MNXR124474 (PR #220)

15. glycine cleavage system (r_0501)
   L-glycine + NAD + THF => 5,10-methylenetetrahydrofolate + ammonium + CO2 + NADH  (cytoplasm)
   Genes: GCV3 [YAL044C] and GCV1 [YDR019C] and LPD1 [YFL018C] and GCV2 [YMR189W]

16. glycine-cleavage complex (lipoamide) (r_0505)
   dihydrolipoamide + NAD => H+ + lipoamide + NADH  (cytoplasm)
   Genes: (GCV3 [YAL044C] and GCV1 [YDR019C] and LPD1 [YFL018C] and GCV2 [YMR189W]) or (KGD2 [YDR148C] and LPD1 [YFL018C] and KGD1 [YIL125W])

17. phosphoglycerate dehydrogenase (r_0891)
   3-phosphonato-D-glycerate(3-) + NAD => 3-phospho-hydroxypyruvate + H+ + NADH  (cytoplasm)
   Genes: SER3 [YER081W] or SER33 [YIL074C]

18. phosphoserine transaminase (r_0918)
   3-phospho-hydroxypyruvate + L-glutamate => 2-oxoglutarate + 3-phospho-serine  (cytoplasm)
   Genes: SER1 [YOR184W]

19. phosphoglycerate dehydrogenase (r_4570)
   NAD + 2-hydroxyglutarate <=> 2-oxoglutarate + H+ + NADH  (cytoplasm)
   Genes: SER33 [YIL074C] or SER3 [YER081W]
   Note: metabolites observed in metabolomics data (PR #156)

20. phosphoserine phosphatase (L-serine) (r_0917)
   3-phospho-serine + H2O => L-serine + phosphate  (cytoplasm)
   Genes: SER2 [YGR208W]

21. L-serine deaminase (r_0689)
   L-serine => ammonium + pyruvate  (cytoplasm)
   Genes: CHA1 [YCL064C]

22. acid phosphatase / phosphotransferase (r_4344)
   H2O + O-phospho-L-threonine => L-threonine + phosphate  (cytoplasm)

23. D-O-Phosphoserine phosphohydrolase (r_4407)
   H2O + O-phosphonatooxy-D-serine(2-) <=> phosphate + D-Serine  (cytoplasm)

Genes: HOM3, HOM2, GCV3, GCV1, LPD1, GCV2, SHM2, SHM1, KGD2, KGD1, HOM6, THR1, ORA1, CHA1, SER3, SER33, SER2, SER1, THR4